A KEGG organism pathway
Organism: Streptomyces sp. CNQ-509 (Prokaryotes > Bacteria > Actinomycetota > Streptomyces)
Genes are placed on KEGG's reference pathway by orthology. The organism may not use every step.

Genes
* AA958_07445: DNA repair protein [K10979]
* AA958_07435: hypothetical protein [K01971; EC 6.5.1.1]
* AA958_07440: ATP-dependent DNA ligase [K01971; EC 6.5.1.1]

The pathway described above: Non-homologous end-joining - Streptomyces sp. CNQ-509
KEGG pathway strc03450
Class: Genetic Information Processing > Replication and repair
